One subsystem of Model Exported from COBRA Toolbox (hongzhonglu/yeast_GEM_multi_omics_analysis), a genome-scale metabolic model of Saccharomyces cerevisiae S288C: 116 reactions and 22 genes.

- dihydroxyacetone phosphate + H+ + NADH => glycerol 3-phosphate + NAD in the cytoplasm. glycerol-3-phosphate dehydrogenase (NAD), encoded by GPD1 [YDL022W] or GPD2 [YOL059W].
- CTP + H+ + O-phosphoethanolamine => CDP-ethanolamine + diphosphate in the cytoplasm. phosphoethanolamine cytidyltransferase, encoded by ECT1 [YGR007W].
- phosphatidate (1-16:0, 2-16:1) + CTP + H+ <=> diphosphate + CDP-diacylglycerol (1-16:0, 2-16:1) in the cytoplasm. CDP-diacylglycerol synthase (1-16:0, 2-16:1), mitochondrial membrane, encoded by CDS1 [YBR029C].
- CDP-diacylglycerol (1-16:0, 2-16:1) + glycerol 3-phosphate => CMP + 3-(3-sn-phosphatidyl)-sn-glycerol 1-phosphate (1-16:0, 2-16:1) in the cytoplasm. phosphatidylglycerolphosphate synthase (1-16:0, 2-16:1), mitochondrial membrane, encoded by PGS1 [YCL004W]. model.S(1588,1228) curated (PR #222)
- CDP-diacylglycerol (1-16:0, 2-16:1) + phosphatidylglycerol (1-18:1, 2-16:1) => 2 H+ + CMP + cardiolipin (1-16:0, 2-16:1, 3-18:1, 4-16:1) in the cytoplasm. CL synthase (1-16:0, 2-16:1, 3-18:1, 4-16:1), mitochondrial membrane, encoded by CRD1 [YDL142C]. model.S(1588,1243) curated (PR #222)
- CTP + H+ + phosphatidate (1-16:1, 2-16:1) <=> diphosphate + CDP-diacylglycerol (1-16:1, 2-16:1) in the cytoplasm. CDP-diacylglycerol synthase (1-16:1, 2-16:1), mitochondrial membrane, encoded by CDS1 [YBR029C].
- CDP-diacylglycerol (1-16:1, 2-16:1) + glycerol 3-phosphate => CMP + 3-(3-sn-phosphatidyl)-sn-glycerol 1-phosphate (1-16:1, 2-16:1) in the cytoplasm. phosphatidylglycerolphosphate synthase (1-16:1, 2-16:1), mitochondrial membrane, encoded by PGS1 [YCL004W]. model.S(1588,1229) curated (PR #222)
- CTP + H+ + phosphatidate (1-18:0, 2-16:1) <=> diphosphate + CDP-diacylglycerol (1-18:0, 2-16:1) in the cytoplasm. CDP-diacylglycerol synthase (1-18:0, 2-16:1), mitochondrial membrane, encoded by CDS1 [YBR029C].
- CDP-diacylglycerol (1-18:0, 2-16:1) + glycerol 3-phosphate => CMP + 3-(3-sn-phosphatidyl)-sn-glycerol 1-phosphate (1-18:0, 2-16:1) in the cytoplasm. phosphatidylglycerolphosphate synthase (1-18:0, 2-16:1), mitochondrial membrane, encoded by PGS1 [YCL004W]. model.S(1588,1230) curated (PR #222)
- 3-(3-sn-phosphatidyl)-sn-glycerol 1-phosphate (1-18:0, 2-16:1) + H2O => 2 H+ + phosphate + phosphatidylglycerol (1-18:0, 2-16:1) in the cytoplasm. PGP phosphatase (1-18:0, 2-16:1), mitochondrial membrane, encoded by GEP4 [YHR100C]. model.S(1588,1236) curated (PR #222)
- CDP-diacylglycerol (1-18:1, 2-16:1) + phosphatidylglycerol (1-18:0, 2-16:1) => 2 H+ + CMP + cardiolipin (1-18:1, 2-16:1, 3-18:0, 4-16:1) in the cytoplasm. CL synthase (1-18:1, 2-16:1, 3-18:0, 4-16:1), mitochondrial membrane, encoded by CRD1 [YDL142C]. model.S(1588,1260) curated (PR #222)
- CTP + H+ + phosphatidate (1-18:1, 2-16:1) <=> diphosphate + CDP-diacylglycerol (1-18:1, 2-16:1) in the cytoplasm. CDP-diacylglycerol synthase (1-18:1, 2-16:1), mitochondrial membrane, encoded by CDS1 [YBR029C].
- CDP-diacylglycerol (1-18:1, 2-16:1) + glycerol 3-phosphate => CMP + 3-(3-sn-phosphatidyl)-sn-glycerol 1-phosphate (1-18:1, 2-16:1) in the cytoplasm. phosphatidylglycerolphosphate synthase (1-18:1, 2-16:1), mitochondrial membrane, encoded by PGS1 [YCL004W]. model.S(1588,1231) curated (PR #222)
- CTP + H+ + phosphatidate (1-16:0, 2-18:1) <=> diphosphate + CDP-diacylglycerol (1-16:0, 2-18:1) in the cytoplasm. CDP-diacylglycerol synthase (1-16:0, 2-18:1), mitochondrial membrane, encoded by CDS1 [YBR029C].
- CDP-diacylglycerol (1-16:0, 2-18:1) + glycerol 3-phosphate => CMP + 3-(3-sn-phosphatidyl)-sn-glycerol 1-phosphate (1-16:0, 2-18:1) in the cytoplasm. phosphatidylglycerolphosphate synthase (1-16:0, 2-18:1), mitochondrial membrane, encoded by PGS1 [YCL004W]. model.S(1588,1232) curated (PR #222)
- CDP-diacylglycerol (1-16:0, 2-18:1) + phosphatidylglycerol (1-16:0, 2-18:1) => 2 H+ + CMP + cardiolipin (1-16:0, 2-18:1, 3-16:0, 4-18:1) in the cytoplasm. CL synthase (1-16:0, 2-18:1, 3-16:0, 4-18:1), mitochondrial membrane, encoded by CRD1 [YDL142C]. model.S(1588,1268) curated (PR #222)
- H2O + cardiolipin (1-16:0, 2-18:1, 3-16:0, 4-18:1) => H+ + palmitate + monolysocardiolipin (2-18:1, 3-16:0, 4-18:1) in the cytoplasm. CL (1-16:0, 2-18:1, 3-16:0, 4-18:1) phospholipase (1-position), mitochondrial membrane, encoded by CLD1 [YGR110W].
- CTP + H+ + phosphatidate (1-16:1, 2-18:1) <=> diphosphate + CDP-diacylglycerol (1-16:1, 2-18:1) in the cytoplasm. CDP-diacylglycerol synthase (1-16:1, 2-18:1), mitochondrial membrane, encoded by CDS1 [YBR029C].
- CDP-diacylglycerol (1-16:1, 2-18:1) + glycerol 3-phosphate => CMP + 3-(3-sn-phosphatidyl)-sn-glycerol 1-phosphate (1-16:1, 2-18:1) in the cytoplasm. phosphatidylglycerolphosphate synthase (1-16:1, 2-18:1), mitochondrial membrane, encoded by PGS1 [YCL004W]. model.S(1588,1233) curated (PR #222)
- phosphatidyl-L-serine (1-16:0, 2-16:1) => CO2 + phosphatidylethanolamine (1-16:0, 2-16:1) in the cytoplasm. PS decarboxylase (1-16:0, 2-16:1), mitochondrial membrane, encoded by PSD1 [YNL169C]. model.S(1588,1156) curated (PR #222)
- phosphatidyl-L-serine (1-16:1, 2-16:1) => CO2 + phosphatidylethanolamine (1-16:1, 2-16:1) in the cytoplasm. PS decarboxylase (1-16:1, 2-16:1), mitochondrial membrane, encoded by PSD1 [YNL169C]. model.S(1588,1157) curated (PR #222)
- phosphatidyl-L-serine (1-18:0, 2-16:1) => CO2 + phosphatidylethanolamine (1-18:0, 2-16:1) in the cytoplasm. PS decarboxylase (1-18:0, 2-16:1), mitochondrial membrane, encoded by PSD1 [YNL169C]. model.S(1588,1158) curated (PR #222)
- phosphatidyl-L-serine (1-16:0, 2-18:1) => CO2 + phosphatidylethanolamine (1-16:0, 2-18:1) in the cytoplasm. PS decarboxylase (1-16:0, 2-18:1), mitochondrial membrane, encoded by PSD1 [YNL169C]. model.S(1588,1160) curated (PR #222)
- H+ + diglyceride (1-16:0, 2-16:1) + CTP => phosphatidate (1-16:0, 2-16:1) + CDP in the cytoplasm. DAG kinase (1-16:0, 2-16:1), ER membrane, encoded by DGK1 [YOR311C]. model.S(1281,1204) curated (PR #222)
- H+ + phosphatidate (1-16:0, 2-16:1) + CTP <=> diphosphate + CDP-diacylglycerol (1-16:0, 2-16:1) in the cytoplasm. CDP-diacylglycerol synthase (1-16:0, 2-16:1), ER membrane, encoded by CDS1 [YBR029C].
- CDP-diacylglycerol (1-16:0, 2-16:1) + L-serine => 2 H+ + CMP + phosphatidyl-L-serine (1-16:0, 2-16:1) in the cytoplasm. PS synthase (1-16:0, 2-16:1), ER membrane, encoded by CHO1 [YER026C]. model.S(1281,1138) curated (PR #222)
- H+ + diglyceride (1-16:1, 2-16:1) + CTP => phosphatidate (1-16:1, 2-16:1) + CDP in the cytoplasm. DAG kinase (1-16:1, 2-16:1), ER membrane, encoded by DGK1 [YOR311C]. model.S(1281,1205) curated (PR #222)
- H+ + phosphatidate (1-16:1, 2-16:1) + CTP <=> diphosphate + CDP-diacylglycerol (1-16:1, 2-16:1) in the cytoplasm. CDP-diacylglycerol synthase (1-16:1, 2-16:1), ER membrane, encoded by CDS1 [YBR029C].
- CDP-diacylglycerol (1-16:1, 2-16:1) + L-serine => 2 H+ + CMP + phosphatidyl-L-serine (1-16:1, 2-16:1) in the cytoplasm. PS synthase (1-16:1, 2-16:1), ER membrane, encoded by CHO1 [YER026C]. model.S(1281,1139) curated (PR #222)
- H+ + diglyceride (1-18:0, 2-16:1) + CTP => phosphatidate (1-18:0, 2-16:1) + CDP in the cytoplasm. DAG kinase (1-18:0, 2-16:1), ER membrane, encoded by DGK1 [YOR311C]. model.S(1281,1206) curated (PR #222)
- H+ + phosphatidate (1-18:0, 2-16:1) + CTP <=> diphosphate + CDP-diacylglycerol (1-18:0, 2-16:1) in the cytoplasm. CDP-diacylglycerol synthase (1-18:0, 2-16:1), ER membrane, encoded by CDS1 [YBR029C].
- CDP-diacylglycerol (1-18:0, 2-16:1) + L-serine => 2 H+ + CMP + phosphatidyl-L-serine (1-18:0, 2-16:1) in the cytoplasm. PS synthase (1-18:0, 2-16:1), ER membrane, encoded by CHO1 [YER026C]. model.S(1281,1140) curated (PR #222)
- H+ + diglyceride (1-18:1, 2-16:1) + CTP => phosphatidate (1-18:1, 2-16:1) + CDP in the cytoplasm. DAG kinase (1-18:1, 2-16:1), ER membrane, encoded by DGK1 [YOR311C]. model.S(1281,1207) curated (PR #222)
- H+ + phosphatidate (1-18:1, 2-16:1) + CTP <=> diphosphate + CDP-diacylglycerol (1-18:1, 2-16:1) in the cytoplasm. CDP-diacylglycerol synthase (1-18:1, 2-16:1), ER membrane, encoded by CDS1 [YBR029C].
- H+ + diglyceride (1-16:0, 2-18:1) + CTP => phosphatidate (1-16:0, 2-18:1) + CDP in the cytoplasm. DAG kinase (1-16:0, 2-18:1), ER membrane, encoded by DGK1 [YOR311C]. model.S(1281,1208) curated (PR #222)
- H+ + phosphatidate (1-16:0, 2-18:1) + CTP <=> diphosphate + CDP-diacylglycerol (1-16:0, 2-18:1) in the cytoplasm. CDP-diacylglycerol synthase (1-16:0, 2-18:1), ER membrane, encoded by CDS1 [YBR029C].
- CDP-diacylglycerol (1-16:0, 2-18:1) + L-serine => 2 H+ + CMP + phosphatidyl-L-serine (1-16:0, 2-18:1) in the cytoplasm. PS synthase (1-16:0, 2-18:1), ER membrane, encoded by CHO1 [YER026C]. model.S(1281,1142) curated (PR #222)
- H+ + diglyceride (1-16:1, 2-18:1) + CTP => phosphatidate (1-16:1, 2-18:1) + CDP in the cytoplasm. DAG kinase (1-16:1, 2-18:1), ER membrane, encoded by DGK1 [YOR311C]. model.S(1281,1209) curated (PR #222)
- H+ + phosphatidate (1-16:1, 2-18:1) + CTP <=> diphosphate + CDP-diacylglycerol (1-16:1, 2-18:1) in the cytoplasm. CDP-diacylglycerol synthase (1-16:1, 2-18:1), ER membrane, encoded by CDS1 [YBR029C].
- H+ + diglyceride (1-18:0, 2-18:1) + CTP => phosphatidate (1-18:0, 2-18:1) + CDP in the cytoplasm. DAG kinase (1-18:0, 2-18:1), ER membrane, encoded by DGK1 [YOR311C]. model.S(1281,1210) curated (PR #222)
- H+ + phosphatidate (1-18:0, 2-18:1) + CTP <=> diphosphate + CDP-diacylglycerol (1-18:0, 2-18:1) in the cytoplasm. CDP-diacylglycerol synthase (1-18:0, 2-18:1), ER membrane, encoded by CDS1 [YBR029C].
- H+ + diglyceride (1-18:1, 2-18:1) + CTP => phosphatidate (1-18:1, 2-18:1) + CDP in the cytoplasm. DAG kinase (1-18:1, 2-18:1), ER membrane, encoded by DGK1 [YOR311C]. model.S(1281,1211) curated (PR #222)
- H+ + phosphatidate (1-18:1, 2-18:1) + CTP <=> diphosphate + CDP-diacylglycerol (1-18:1, 2-18:1) in the cytoplasm. CDP-diacylglycerol synthase (1-18:1, 2-18:1), ER membrane, encoded by CDS1 [YBR029C].
- diglyceride (1-16:0, 2-16:1) + CDP-ethanolamine => H+ + CMP + phosphatidylethanolamine (1-16:0, 2-16:1) in the cytoplasm. ethanolaminephosphotransferase (1-16:0, 2-16:1), ER membrane, encoded by EPT1 [YHR123W].
- phosphatidylethanolamine (1-16:0, 2-16:1) + S-adenosyl-L-methionine => H+ + S-adenosyl-L-homocysteine + phosphatidyl-N-methylethanolamine (1-16:0, 2-16:1) in the cytoplasm. PE methyltransferase (1-16:0, 2-16:1), ER membrane, encoded by CHO2 [YGR157W] or OPI3 [YJR073C].
- S-adenosyl-L-methionine + phosphatidyl-N-methylethanolamine (1-16:0, 2-16:1) => H+ + S-adenosyl-L-homocysteine + phosphatidyl-N,N-dimethylethanolamine (1-16:0, 2-16:1) in the cytoplasm. phosphatidyl-N-methylethanolamine methyltransferase (1-16:0, 2-16:1), ER membrane, encoded by OPI3 [YJR073C].
- S-adenosyl-L-methionine + phosphatidyl-N,N-dimethylethanolamine (1-16:0, 2-16:1) => H+ + S-adenosyl-L-homocysteine + phosphatidylcholine (1-16:0, 2-16:1) in the cytoplasm. phosphatidyl-N,N-dimethylethanolamine methyltransferase (1-16:0, 2-16:1), ER membrane, encoded by OPI3 [YJR073C].
- diglyceride (1-16:1, 2-16:1) + CDP-ethanolamine => H+ + CMP + phosphatidylethanolamine (1-16:1, 2-16:1) in the cytoplasm. ethanolaminephosphotransferase (1-16:1, 2-16:1), ER membrane, encoded by EPT1 [YHR123W].
- S-adenosyl-L-methionine + phosphatidylethanolamine (1-16:1, 2-16:1) => H+ + S-adenosyl-L-homocysteine + phosphatidyl-N-methylethanolamine (1-16:1, 2-16:1) in the cytoplasm. PE methyltransferase (1-16:1, 2-16:1), ER membrane, encoded by CHO2 [YGR157W] or OPI3 [YJR073C].
- S-adenosyl-L-methionine + phosphatidyl-N-methylethanolamine (1-16:1, 2-16:1) => H+ + S-adenosyl-L-homocysteine + phosphatidyl-N,N-dimethylethanolamine (1-16:1, 2-16:1) in the cytoplasm. phosphatidyl-N-methylethanolamine methyltransferase (1-16:1, 2-16:1), ER membrane, encoded by OPI3 [YJR073C].
- S-adenosyl-L-methionine + phosphatidyl-N,N-dimethylethanolamine (1-16:1, 2-16:1) => H+ + S-adenosyl-L-homocysteine + phosphatidylcholine (1-16:1, 2-16:1) in the cytoplasm. phosphatidyl-N,N-dimethylethanolamine methyltransferase (1-16:1, 2-16:1), ER membrane, encoded by OPI3 [YJR073C].
- diglyceride (1-18:0, 2-16:1) + CDP-ethanolamine => H+ + CMP + phosphatidylethanolamine (1-18:0, 2-16:1) in the cytoplasm. ethanolaminephosphotransferase (1-18:0, 2-16:1), ER membrane, encoded by EPT1 [YHR123W].
- S-adenosyl-L-methionine + phosphatidylethanolamine (1-18:0, 2-16:1) => H+ + S-adenosyl-L-homocysteine + phosphatidyl-N-methylethanolamine (1-18:0, 2-16:1) in the cytoplasm. PE methyltransferase (1-18:0, 2-16:1), ER membrane, encoded by CHO2 [YGR157W] or OPI3 [YJR073C].
- S-adenosyl-L-methionine + phosphatidyl-N-methylethanolamine (1-18:0, 2-16:1) => H+ + S-adenosyl-L-homocysteine + phosphatidyl-N,N-dimethylethanolamine (1-18:0, 2-16:1) in the cytoplasm. phosphatidyl-N-methylethanolamine methyltransferase (1-18:0, 2-16:1), ER membrane, encoded by OPI3 [YJR073C].
- S-adenosyl-L-methionine + phosphatidyl-N,N-dimethylethanolamine (1-18:0, 2-16:1) => H+ + S-adenosyl-L-homocysteine + phosphatidylcholine (1-18:0, 2-16:1) in the cytoplasm. phosphatidyl-N,N-dimethylethanolamine methyltransferase (1-18:0, 2-16:1), ER membrane, encoded by OPI3 [YJR073C].
- diglyceride (1-18:1, 2-16:1) + CDP-ethanolamine => H+ + CMP + phosphatidylethanolamine (1-18:1, 2-16:1) in the cytoplasm. ethanolaminephosphotransferase (1-18:1, 2-16:1), ER membrane, encoded by EPT1 [YHR123W].
- S-adenosyl-L-methionine + phosphatidylethanolamine (1-18:1, 2-16:1) => H+ + S-adenosyl-L-homocysteine + phosphatidyl-N-methylethanolamine (1-18:1, 2-16:1) in the cytoplasm. PE methyltransferase (1-18:1, 2-16:1), ER membrane, encoded by CHO2 [YGR157W] or OPI3 [YJR073C].
- S-adenosyl-L-methionine + phosphatidyl-N-methylethanolamine (1-18:1, 2-16:1) => H+ + S-adenosyl-L-homocysteine + phosphatidyl-N,N-dimethylethanolamine (1-18:1, 2-16:1) in the cytoplasm. phosphatidyl-N-methylethanolamine methyltransferase (1-18:1, 2-16:1), ER membrane, encoded by OPI3 [YJR073C].
- S-adenosyl-L-methionine + phosphatidyl-N,N-dimethylethanolamine (1-18:1, 2-16:1) => H+ + S-adenosyl-L-homocysteine + phosphatidylcholine (1-18:1, 2-16:1) in the cytoplasm. phosphatidyl-N,N-dimethylethanolamine methyltransferase (1-18:1, 2-16:1), ER membrane, encoded by OPI3 [YJR073C].
- diglyceride (1-16:0, 2-18:1) + CDP-ethanolamine => H+ + CMP + phosphatidylethanolamine (1-16:0, 2-18:1) in the cytoplasm. ethanolaminephosphotransferase (1-16:0, 2-18:1), ER membrane, encoded by EPT1 [YHR123W].
- S-adenosyl-L-methionine + phosphatidylethanolamine (1-16:0, 2-18:1) => H+ + S-adenosyl-L-homocysteine + phosphatidyl-N-methylethanolamine (1-16:0, 2-18:1) in the cytoplasm. PE methyltransferase (1-16:0, 2-18:1), ER membrane, encoded by CHO2 [YGR157W] or OPI3 [YJR073C].
- S-adenosyl-L-methionine + phosphatidyl-N-methylethanolamine (1-16:0, 2-18:1) => H+ + S-adenosyl-L-homocysteine + phosphatidyl-N,N-dimethylethanolamine (1-16:0, 2-18:1) in the cytoplasm. phosphatidyl-N-methylethanolamine methyltransferase (1-16:0, 2-18:1), ER membrane, encoded by OPI3 [YJR073C].
- S-adenosyl-L-methionine + phosphatidyl-N,N-dimethylethanolamine (1-16:0, 2-18:1) => H+ + S-adenosyl-L-homocysteine + phosphatidylcholine (1-16:0, 2-18:1) in the cytoplasm. phosphatidyl-N,N-dimethylethanolamine methyltransferase (1-16:0, 2-18:1), ER membrane, encoded by OPI3 [YJR073C].
- diglyceride (1-16:1, 2-18:1) + CDP-ethanolamine => H+ + CMP + phosphatidylethanolamine (1-16:1, 2-18:1) in the cytoplasm. ethanolaminephosphotransferase (1-16:1, 2-18:1), ER membrane, encoded by EPT1 [YHR123W].
- S-adenosyl-L-methionine + phosphatidylethanolamine (1-16:1, 2-18:1) => H+ + S-adenosyl-L-homocysteine + phosphatidyl-N-methylethanolamine (1-16:1, 2-18:1) in the cytoplasm. PE methyltransferase (1-16:1, 2-18:1), ER membrane, encoded by CHO2 [YGR157W] or OPI3 [YJR073C].
- S-adenosyl-L-methionine + phosphatidyl-N-methylethanolamine (1-16:1, 2-18:1) => H+ + S-adenosyl-L-homocysteine + phosphatidyl-N,N-dimethylethanolamine (1-16:1, 2-18:1) in the cytoplasm. phosphatidyl-N-methylethanolamine methyltransferase (1-16:1, 2-18:1), ER membrane, encoded by OPI3 [YJR073C].
- S-adenosyl-L-methionine + phosphatidyl-N,N-dimethylethanolamine (1-16:1, 2-18:1) => H+ + S-adenosyl-L-homocysteine + phosphatidylcholine (1-16:1, 2-18:1) in the cytoplasm. phosphatidyl-N,N-dimethylethanolamine methyltransferase (1-16:1, 2-18:1), ER membrane, encoded by OPI3 [YJR073C].
- diglyceride (1-18:0, 2-18:1) + CDP-ethanolamine => H+ + CMP + phosphatidylethanolamine (1-18:0, 2-18:1) in the cytoplasm. ethanolaminephosphotransferase (1-18:0, 2-18:1), ER membrane, encoded by EPT1 [YHR123W].
- S-adenosyl-L-methionine + phosphatidylethanolamine (1-18:0, 2-18:1) => H+ + S-adenosyl-L-homocysteine + phosphatidyl-N-methylethanolamine (1-18:0, 2-18:1) in the cytoplasm. PE methyltransferase (1-18:0, 2-18:1), ER membrane, encoded by CHO2 [YGR157W] or OPI3 [YJR073C].
- S-adenosyl-L-methionine + phosphatidyl-N-methylethanolamine (1-18:0, 2-18:1) => H+ + S-adenosyl-L-homocysteine + phosphatidyl-N,N-dimethylethanolamine (1-18:0, 2-18:1) in the cytoplasm. phosphatidyl-N-methylethanolamine methyltransferase (1-18:0, 2-18:1), ER membrane, encoded by OPI3 [YJR073C].
- S-adenosyl-L-methionine + phosphatidyl-N,N-dimethylethanolamine (1-18:0, 2-18:1) => H+ + S-adenosyl-L-homocysteine + phosphatidylcholine (1-18:0, 2-18:1) in the cytoplasm. phosphatidyl-N,N-dimethylethanolamine methyltransferase (1-18:0, 2-18:1), ER membrane, encoded by OPI3 [YJR073C].
- diglyceride (1-18:1, 2-18:1) + CDP-ethanolamine => H+ + CMP + phosphatidylethanolamine (1-18:1, 2-18:1) in the cytoplasm. ethanolaminephosphotransferase (1-18:1, 2-18:1), ER membrane, encoded by EPT1 [YHR123W].
- S-adenosyl-L-methionine + phosphatidylethanolamine (1-18:1, 2-18:1) => H+ + S-adenosyl-L-homocysteine + phosphatidyl-N-methylethanolamine (1-18:1, 2-18:1) in the cytoplasm. PE methyltransferase (1-18:1, 2-18:1), ER membrane, encoded by CHO2 [YGR157W] or OPI3 [YJR073C].
- S-adenosyl-L-methionine + phosphatidyl-N-methylethanolamine (1-18:1, 2-18:1) => H+ + S-adenosyl-L-homocysteine + phosphatidyl-N,N-dimethylethanolamine (1-18:1, 2-18:1) in the cytoplasm. phosphatidyl-N-methylethanolamine methyltransferase (1-18:1, 2-18:1), ER membrane, encoded by OPI3 [YJR073C].
- S-adenosyl-L-methionine + phosphatidyl-N,N-dimethylethanolamine (1-18:1, 2-18:1) => H+ + S-adenosyl-L-homocysteine + phosphatidylcholine (1-18:1, 2-18:1) in the cytoplasm. phosphatidyl-N,N-dimethylethanolamine methyltransferase (1-18:1, 2-18:1), ER membrane, encoded by OPI3 [YJR073C].
- diglyceride (1-16:0, 2-16:1) + CDP-choline => H+ + CMP + phosphatidylcholine (1-16:0, 2-16:1) in the cytoplasm. cholinephosphotransferase (1-16:0, 2-16:1), ER membrane, encoded by EPT1 [YHR123W] or CPT1 [YNL130C].
- diglyceride (1-16:1, 2-16:1) + CDP-choline => H+ + CMP + phosphatidylcholine (1-16:1, 2-16:1) in the cytoplasm. cholinephosphotransferase (1-16:1, 2-16:1), ER membrane, encoded by EPT1 [YHR123W] or CPT1 [YNL130C].
- diglyceride (1-18:0, 2-16:1) + CDP-choline => H+ + CMP + phosphatidylcholine (1-18:0, 2-16:1) in the cytoplasm. cholinephosphotransferase (1-18:0, 2-16:1), ER membrane, encoded by EPT1 [YHR123W] or CPT1 [YNL130C].
- diglyceride (1-18:1, 2-16:1) + CDP-choline => H+ + CMP + phosphatidylcholine (1-18:1, 2-16:1) in the cytoplasm. cholinephosphotransferase (1-18:1, 2-16:1), ER membrane, encoded by EPT1 [YHR123W] or CPT1 [YNL130C].
- diglyceride (1-16:0, 2-18:1) + CDP-choline => H+ + CMP + phosphatidylcholine (1-16:0, 2-18:1) in the cytoplasm. cholinephosphotransferase (1-16:0, 2-18:1), ER membrane, encoded by EPT1 [YHR123W] or CPT1 [YNL130C].
- diglyceride (1-16:1, 2-18:1) + CDP-choline => H+ + CMP + phosphatidylcholine (1-16:1, 2-18:1) in the cytoplasm. cholinephosphotransferase (1-16:1, 2-18:1), ER membrane, encoded by EPT1 [YHR123W] or CPT1 [YNL130C].
- diglyceride (1-18:0, 2-18:1) + CDP-choline => H+ + CMP + phosphatidylcholine (1-18:0, 2-18:1) in the cytoplasm. cholinephosphotransferase (1-18:0, 2-18:1), ER membrane, encoded by EPT1 [YHR123W] or CPT1 [YNL130C].
- diglyceride (1-18:1, 2-18:1) + CDP-choline => H+ + CMP + phosphatidylcholine (1-18:1, 2-18:1) in the cytoplasm. cholinephosphotransferase (1-18:1, 2-18:1), ER membrane, encoded by EPT1 [YHR123W] or CPT1 [YNL130C].
- H2O + cardiolipin (1-16:0, 2-16:1, 3-18:0, 4-16:1) => H+ + stearate + monolysocardiolipin (1-16:0, 2-16:1, 4-16:1) in the cytoplasm. CL (1-16:0, 2-16:1, 3-18:0, 4-16:1) phospholipase (3-position), mitochondrial membrane, encoded by CLD1 [YGR110W].
- H2O + 1-acylglycerophosphocholine (18:0) => H+ + stearate + sn-glycero-3-phosphocholine in the cytoplasm. LPC phospholipase B (18:0), ER membrane, encoded by NTE1 [YML059C].
- H2O + phosphatidylcholine (1-18:1, 2-16:1) => H+ + palmitoleate + 1-acylglycerophosphocholine (18:1) in the cytoplasm. PC phospholipase B (1-18:1, 2-16:1), cell envelope, encoded by PLB1 [YMR008C].
- 1-phosphatidyl-1D-myo-inositol (1-16:0, 2-16:1) + H2O => H+ + palmitoleate + 1-acylglycerophosphoinositol (16:0) in the cytoplasm. PI phospholipase B (1-16:0, 2-16:1), cell envelope, encoded by PLB3 [YOL011W].
- H2O + 1-acylglycerophosphoinositol (16:0) => 2 H+ + palmitate + 1-(sn-glycero-3-phospho)-1D-myo-inositol in the cytoplasm. LPI phospholipase B (16:0), cell envelope, encoded by PLB3 [YOL011W]. model.S(600,1752) curated (PR #222)
- 1-phosphatidyl-1D-myo-inositol (1-16:1, 2-18:1) + H2O => H+ + oleate + 1-acylglycerophosphoinositol (16:1) in the cytoplasm. PI phospholipase B (1-16:1, 2-18:1), cell envelope, encoded by PLB3 [YOL011W].
- 1-phosphatidyl-1D-myo-inositol (1-18:0, 2-18:1) + H2O => H+ + oleate + 1-acylglycerophosphoinositol (18:0) in the cytoplasm. PI phospholipase B (1-18:0, 2-18:1), cell envelope, encoded by PLB3 [YOL011W].
- H2O + 1-acylglycerophosphoinositol (18:1) => 2 H+ + oleate + 1-(sn-glycero-3-phospho)-1D-myo-inositol in the cytoplasm. LPI phospholipase B (18:1), cell envelope, encoded by PLB3 [YOL011W]. model.S(600,1755) curated (PR #222)
- H2O + phosphatidylglycerol (1-16:0, 2-16:1) => 2 H+ + glycerol 3-phosphate + diglyceride (1-16:0, 2-16:1) in the cytoplasm. PG phospholipase C (1-16:0, 2-16:1), mitochondrial membrane, encoded by PGC1 [YPL206C]. model.S(1588,1772) curated (PR #222)
- H+ + H2O + phosphatidylcholine (1-18:0, 2-18:1) => choline + phosphatidate (1-18:0, 2-18:1) in the cytoplasm. PC phospholipase D (1-18:0, 2-18:1), cell envelope, encoded by SPO14 [YKR031C]. model.S(600,1784) curated (PR #222)
- FAD + glycerol 3-phosphate + H+ => dihydroxyacetone phosphate + FADH2 in the cytoplasm. glycerol-3-phosphate dehydrogenase (fad), encoded by GUT2 [YIL155C]. model.S(606,384) curated (PR #222)
- dihydroxyacetone phosphate + H+ + NADH => glycerol 3-phosphate + NAD in the cytoplasm. glycerol-3-phosphate dehydrogenase (NAD), encoded by GPD2 [YOL059W].
- H2O + cardiolipin (1-16:0, 2-18:1, 3-18:1, 4-16:1) => H+ + palmitate + monolysocardiolipin (2-18:1, 3-18:1, 4-16:1) in the cytoplasm. CL (1-16:0, 2-18:1, 3-18:1, 4-16:1) phospholipase (1-position), mitochondrial membrane, encoded by CLD1 [YGR110W].
- monolysocardiolipin (2-18:1, 3-18:1, 4-16:1) + phosphatidylcholine (1-18:0, 2-16:1) <=> cardiolipin (1-16:1, 2-18:1, 3-18:1, 4-16:1) + 1-acylglycerophosphocholine (18:0) in the cytoplasm. MLCL (2-18:1, 3-18:1, 4-16:1):PC (1-18:0, 2-16:1) acyltransferase, mitochondrial membrane, encoded by TAZ1 [YPR140W].
- monolysocardiolipin (2-16:1, 3-16:1, 4-16:1) + phosphatidylcholine (1-18:0, 2-18:1) <=> cardiolipin (1-18:1, 2-16:1, 3-16:1, 4-16:1) + 1-acylglycerophosphocholine (18:0) in the cytoplasm. MLCL (2-16:1, 3-16:1, 4-16:1):PC (1-18:0, 2-18:1) acyltransferase, mitochondrial membrane, encoded by TAZ1 [YPR140W].
- monolysocardiolipin (2-16:1, 3-16:0, 4-18:1) + phosphatidylcholine (1-18:0, 2-18:1) <=> cardiolipin (1-18:1, 2-16:1, 3-16:0, 4-18:1) + 1-acylglycerophosphocholine (18:0) in the cytoplasm. MLCL (2-16:1, 3-16:0, 4-18:1):PC (1-18:0, 2-18:1) acyltransferase, mitochondrial membrane, encoded by TAZ1 [YPR140W].
- H2O + cardiolipin (1-18:1, 2-16:1, 3-16:0, 4-18:1) => H+ + palmitate + monolysocardiolipin (1-18:1, 2-16:1, 4-18:1) in the cytoplasm. CL (1-18:1, 2-16:1, 3-16:0, 4-18:1) phospholipase (3-position), mitochondrial membrane, encoded by CLD1 [YGR110W].
- monolysocardiolipin (1-18:1, 2-16:1, 4-18:1) + phosphatidylcholine (1-18:1, 2-16:1) <=> cardiolipin (1-18:1, 2-16:1, 3-16:1, 4-18:1) + 1-acylglycerophosphocholine (18:1) in the cytoplasm. MLCL (1-18:1, 2-16:1, 4-18:1):PC (1-18:1, 2-16:1) acyltransferase, mitochondrial membrane, encoded by TAZ1 [YPR140W].
- monolysocardiolipin (1-18:1, 2-16:1, 4-16:1) + phosphatidylcholine (1-18:1, 2-18:1) <=> cardiolipin (1-18:1, 2-16:1, 3-18:1, 4-16:1) + 1-acylglycerophosphocholine (18:1) in the cytoplasm. MLCL (1-18:1, 2-16:1, 4-16:1):PC (1-18:1, 2-18:1) acyltransferase, mitochondrial membrane, encoded by TAZ1 [YPR140W].
- monolysocardiolipin (2-16:1, 3-18:1, 4-16:1) + phosphatidylcholine (1-16:1, 2-18:1) <=> cardiolipin (1-18:1, 2-16:1, 3-18:1, 4-16:1) + 1-acylglycerophosphocholine (16:1) in the cytoplasm. MLCL (2-16:1, 3-18:1, 4-16:1):PC (1-16:1, 2-18:1) acyltransferase, mitochondrial membrane, encoded by TAZ1 [YPR140W].
- monolysocardiolipin (1-16:0, 2-18:1, 4-16:1) + phosphatidylcholine (1-16:1, 2-16:1) <=> cardiolipin (1-16:0, 2-18:1, 3-16:1, 4-16:1) + 1-acylglycerophosphocholine (16:1) in the cytoplasm. MLCL (1-16:0, 2-18:1, 4-16:1):PC (1-16:1, 2-16:1) acyltransferase, mitochondrial membrane, encoded by TAZ1 [YPR140W].
- 1-acylglycerophosphocholine (16:1) + palmitoleoyl-CoA(4-) => phosphatidylcholine (1-16:1, 2-16:1) + CoA in the cytoplasm. lysoPC acyltransferase (1-16:1, 2-16:1), mitochondrial membrane, no gene assigned.
- 1-acylglycerophosphocholine (16:1) + oleoyl-CoA => phosphatidylcholine (1-16:1, 2-18:1) + CoA in the cytoplasm. lysoPC acyltransferase (1-16:1, 2-18:1), mitochondrial membrane, no gene assigned.
- 1-acylglycerophosphocholine (18:1) + palmitoleoyl-CoA(4-) => phosphatidylcholine (1-18:1, 2-16:1) + CoA in the cytoplasm. lysoPC acyltransferase (1-18:1, 2-16:1), mitochondrial membrane, no gene assigned.
- 1-acylglycerophosphocholine (18:1) + oleoyl-CoA => phosphatidylcholine (1-18:1, 2-18:1) + CoA in the cytoplasm. lysoPC acyltransferase (1-18:1, 2-18:1), mitochondrial membrane, no gene assigned.
- monolysocardiolipin (2-16:1, 3-16:1, 4-18:1) + phosphatidylcholine (1-18:0, 2-16:1) <=> cardiolipin (1-16:1, 2-16:1, 3-16:1, 4-18:1) + 1-acylglycerophosphocholine (18:0) in the cytoplasm. MLCL (2-16:1, 3-16:1, 4-18:1):PC (1-18:0, 2-16:1) acyltransferase, mitochondrial membrane, encoded by TAZ1 [YPR140W].
- 1-acylglycerophosphocholine (18:0) + palmitoleoyl-CoA(4-) => phosphatidylcholine (1-18:0, 2-16:1) + CoA in the cytoplasm. lysoPC acyltransferase (1-18:0, 2-16:1), mitochondrial membrane, no gene assigned.
- 1-acylglycerophosphocholine (18:0) + oleoyl-CoA => phosphatidylcholine (1-18:0, 2-18:1) + CoA in the cytoplasm. lysoPC acyltransferase (1-18:0, 2-18:1), mitochondrial membrane, no gene assigned.
- monolysocardiolipin (2-16:1, 3-16:0, 4-16:1) + phosphatidylcholine (1-16:0, 2-16:1) <=> cardiolipin (1-16:1, 2-16:1, 3-16:0, 4-16:1) + 1-acylglycerophosphocholine (16:0) in the cytoplasm. MLCL (2-16:1, 3-16:0, 4-16:1):PC (1-16:0, 2-16:1) acyltransferase, mitochondrial membrane, encoded by TAZ1 [YPR140W].
- monolysocardiolipin (2-16:1, 3-18:1, 4-16:1) + phosphatidylcholine (1-16:0, 2-16:1) <=> cardiolipin (1-16:1, 2-16:1, 3-18:1, 4-16:1) + 1-acylglycerophosphocholine (16:0) in the cytoplasm. MLCL (2-16:1, 3-18:1, 4-16:1):PC (1-16:0, 2-16:1) acyltransferase, mitochondrial membrane, encoded by TAZ1 [YPR140W].
- monolysocardiolipin (1-16:0, 2-18:1, 4-16:1) + phosphatidylcholine (1-16:0, 2-18:1) <=> cardiolipin (1-16:0, 2-18:1, 3-18:1, 4-16:1) + 1-acylglycerophosphocholine (16:0) in the cytoplasm. MLCL (1-16:0, 2-18:1, 4-16:1):PC (1-16:0, 2-18:1) acyltransferase, mitochondrial membrane, encoded by TAZ1 [YPR140W].
- 1-acylglycerophosphocholine (16:0) + palmitoleoyl-CoA(4-) => phosphatidylcholine (1-16:0, 2-16:1) + CoA in the cytoplasm. lysoPC acyltransferase (1-16:0, 2-16:1), mitochondrial membrane, no gene assigned.
- 1-acylglycerophosphocholine (16:0) + oleoyl-CoA => phosphatidylcholine (1-16:0, 2-18:1) + CoA in the cytoplasm. lysoPC acyltransferase (1-16:0, 2-18:1), mitochondrial membrane, no gene assigned.

Subsystem: Glycerophospholipid metabolism